A KEGG organism pathway
Organism: Sphingobium indicum B90A (Prokaryotes > Bacteria > Alphaproteobacteria > Sphingobium)
Genes are placed on KEGG's reference pathway by orthology. The organism may not use every step.

[Reactions]
  L-Methionine => S-Adenosyl-L-methionine. Orthophosphate + Diphosphate + S-Adenosyl-L-methionine <=> ATP + L-Methionine + H2O (R00177, EC 2.5.1.6). Catalysed by S-adenosylmethionine synthetase: SIDU_08210.
  cis-beta-D-Glucosyl-2-hydroxycinnamate => cis-2-Hydroxycinnamate. cis-beta-D-Glucosyl-2-hydroxycinnamate + H2O <=> cis-2-Hydroxycinnamate + D-Glucose (R04998, EC 3.2.1.21). Catalysed by beta-glucosidase: SIDU_09785, SIDU_11650, SIDU_11655.
  3-Dehydroshikimate => 3,5-Dehydroshikimate. 3-Dehydroshikimate + NADP+ <=> 3,5-Dehydroshikimate + NADPH + H+ (R12885, EC 1.1.1.25). Catalysed by shikimate dehydrogenase: SIDU_15745.

Name of this pathway: Biosynthesis of various plant secondary metabolites - Sphingobium indicum B90A
KEGG pathway sinb00999
Class: Metabolism > Biosynthesis of other secondary metabolites
